A KEGG organism pathway
Organism: Staphylococcus aureus 04-02981 (MRSA) (Prokaryotes > Bacteria > Bacilli > Staphylococcus)
Genes are placed on KEGG's reference pathway by orthology. The organism may not use every step.

## Reactions
  L-Selenocysteine => L-Alanine + Hydrogen selenide. L-Selenocysteine + Reduced acceptor <=> Hydrogen selenide + L-Alanine + Acceptor (R03599, EC 4.4.1.16). Catalysed by cysteine desulfurase / selenocysteine lyase: nifS (SA2981_0799).
  L-Selenocysteine => L-Selenocystathionine. O-Phosphorylhomoserine + L-Selenocysteine <=> L-Selenocystathionine + Orthophosphate (R04944, EC 2.5.1.48). Catalysed by cystathionine gamma-synthase: SA2981_0357.
  L-Selenocystathionine => Selenohomocysteine. L-Selenocystathionine + H2O <=> Selenohomocysteine + Ammonia + Pyruvate (R04941, EC 4.4.1.13). Catalysed by cysteine-S-conjugate beta-lyase: SA2981_0356.
  Selenohomocysteine => L-Selenomethionine. Selenohomocysteine + 5-Methyltetrahydropteroyltri-L-glutamate <=> L-Selenomethionine + Tetrahydropteroyltri-L-glutamate (R09365, EC 2.1.1.13, 2.1.1.14). Catalysed by 5-methyltetrahydropteroyltriglutamate--homocysteine methyltransferase: metE (SA2981_0354); methionine synthase / methylenetetrahydrofolate reductase (NADH): SA2981_0355.
  L-Selenomethionine => Selenomethionyl-tRNA(Met). ATP + L-Selenomethionine + tRNA(Met) <=> AMP + Diphosphate + Selenomethionyl-tRNA(Met) (R04773, EC 6.1.1.10). Catalysed by methionyl-tRNA synthetase: metS (SA2981_0465).
  L-Selenocysteine => L-Selenocystathionine. O-Succinyl-L-homoserine + L-Selenocysteine <=> L-Selenocystathionine + Succinate (R04946, EC 2.5.1.48). Catalysed by cystathionine gamma-synthase: SA2981_0357.
  Selenite => Hydrogen selenide. Hydrogen selenide + 3 NADP+ + 3 H2O <=> Selenite + 3 NADPH + 5 H+ (R03596, EC 1.8.1.9). Catalysed by thioredoxin reductase (NADPH): trxB (SA2981_0742).
  Methylselenic acid => Methaneselenol. 2 NADPH + 2 H+ + Methylselenic acid <=> 2 NADP+ + 2 H2O + Methaneselenol (R09372, EC 1.8.1.9). Catalysed by thioredoxin reductase (NADPH): trxB.

Name of this pathway: Selenocompound metabolism - Staphylococcus aureus 04-02981 (MRSA)
KEGG pathway suy00450
Class: Metabolism > Metabolism of other amino acids
